# Metabolic pathways - Desulfoglaeba alkanexedens (part 1 of 6)
KEGG pathway dax01100
Organism: Desulfoglaeba alkanexedens (Prokaryotes > Bacteria > Thermodesulfobacteriota > Desulfoglaeba)
Derived from the reference map by orthology, which does not show that the pathway is active here.
Class: Pathway map

## Fatty acid biosynthesis, elongation (module M00083, complete in this genome)
1. Acetyl-[acyl-carrier protein] + Malonyl-[acyl-carrier protein] <=> Acetoacetyl-[acp]. Acetyl-[acyl-carrier protein] + Malonyl-[acyl-carrier protein] <=> Acetoacetyl-[acp] + CO2 + Acyl-carrier protein (R04355, EC 2.3.1.179). Catalysed by 3-oxoacyl-[acyl-carrier-protein] synthase II: FDQ92_08985, fabF (FDQ92_10855).
2. Acetoacetyl-[acp] <=> (3R)-3-Hydroxybutanoyl-[acyl-carrier protein]. (3R)-3-Hydroxybutanoyl-[acyl-carrier protein] + NADP+ <=> Acetoacetyl-[acp] + NADPH + H+ (R04533, EC 1.1.1.100). Catalysed by 3-oxoacyl-[acyl-carrier protein] reductase: FDQ92_08975, fabG (FDQ92_10860), FDQ92_10945.
3. (3R)-3-Hydroxybutanoyl-[acyl-carrier protein] <=> But-2-enoyl-[acyl-carrier protein]. (3R)-3-Hydroxybutanoyl-[acyl-carrier protein] <=> But-2-enoyl-[acyl-carrier protein] + H2O (R04428, EC 4.2.1.59). Catalysed by 3-hydroxyacyl-[acyl-carrier-protein] dehydratase: FDQ92_08970, fabZ (FDQ92_13045).
4. But-2-enoyl-[acyl-carrier protein] <=> Butyryl-[acp]. Butyryl-[acp] + NAD+ <=> But-2-enoyl-[acyl-carrier protein] + NADH + H+ (R04429, EC 1.3.1.9). Catalysed by enoyl-[acyl-carrier protein] reductase II: FDQ92_13165.
5. Butyryl-[acp] + Malonyl-[acyl-carrier protein] <=> 3-Oxohexanoyl-[acp]. Butyryl-[acp] + Malonyl-[acyl-carrier protein] <=> 3-Oxohexanoyl-[acp] + CO2 + Acyl-carrier protein (R04952, EC 2.3.1.179). Catalysed by 3-oxoacyl-[acyl-carrier-protein] synthase II: FDQ92_08985, fabF.
6. 3-Oxohexanoyl-[acp] <=> (3R)-3-Hydroxyhexanoyl-[acyl-carrier protein]. (3R)-3-Hydroxyhexanoyl-[acyl-carrier protein] + NADP+ <=> 3-Oxohexanoyl-[acp] + NADPH + H+ (R04953, EC 1.1.1.100). Catalysed by 3-oxoacyl-[acyl-carrier protein] reductase: FDQ92_08975, fabG, FDQ92_10945.
7. (3R)-3-Hydroxyhexanoyl-[acyl-carrier protein] <=> trans-Hex-2-enoyl-[acp]. (3R)-3-Hydroxyhexanoyl-[acyl-carrier protein] <=> trans-Hex-2-enoyl-[acp] + H2O (R04954, EC 4.2.1.59). Catalysed by 3-hydroxyacyl-[acyl-carrier-protein] dehydratase: FDQ92_08970, fabZ.
8. trans-Hex-2-enoyl-[acp] <=> Hexanoyl-[acp]. Hexanoyl-[acp] + NAD+ <=> trans-Hex-2-enoyl-[acp] + NADH + H+ (R04955, EC 1.3.1.9). Catalysed by enoyl-[acyl-carrier protein] reductase II: FDQ92_13165.
9. Hexanoyl-[acp] + Malonyl-[acyl-carrier protein] <=> 3-Oxooctanoyl-[acp]. Hexanoyl-[acp] + Malonyl-[acyl-carrier protein] <=> 3-Oxooctanoyl-[acp] + CO2 + Acyl-carrier protein (R04957, EC 2.3.1.179). Catalysed by 3-oxoacyl-[acyl-carrier-protein] synthase II: FDQ92_08985, fabF.
10. 3-Oxooctanoyl-[acp] <=> (3R)-3-Hydroxyoctanoyl-[acyl-carrier protein]. (3R)-3-Hydroxyoctanoyl-[acyl-carrier protein] + NADP+ <=> 3-Oxooctanoyl-[acp] + NADPH + H+ (R04536, EC 1.1.1.100). Catalysed by 3-oxoacyl-[acyl-carrier protein] reductase: FDQ92_08975, fabG, FDQ92_10945.
11. (3R)-3-Hydroxyoctanoyl-[acyl-carrier protein] <=> trans-Oct-2-enoyl-[acp]. (3R)-3-Hydroxyoctanoyl-[acyl-carrier protein] <=> trans-Oct-2-enoyl-[acp] + H2O (R04537, EC 4.2.1.59). Catalysed by 3-hydroxyacyl-[acyl-carrier-protein] dehydratase: FDQ92_08970, fabZ.
12. trans-Oct-2-enoyl-[acp] <=> Octanoyl-[acp]. Octanoyl-[acp] + NAD+ <=> trans-Oct-2-enoyl-[acp] + NADH + H+ (R04958, EC 1.3.1.9). Catalysed by enoyl-[acyl-carrier protein] reductase II: FDQ92_13165.
13. Octanoyl-[acp] + Malonyl-[acyl-carrier protein] <=> 3-Oxodecanoyl-[acp]. Octanoyl-[acp] + Malonyl-[acyl-carrier protein] <=> 3-Oxodecanoyl-[acp] + CO2 + Acyl-carrier protein (R04960, EC 2.3.1.179). Catalysed by 3-oxoacyl-[acyl-carrier-protein] synthase II: FDQ92_08985, fabF.
14. 3-Oxodecanoyl-[acp] <=> (3R)-3-Hydroxydecanoyl-[acyl-carrier protein]. (3R)-3-Hydroxydecanoyl-[acyl-carrier protein] + NADP+ <=> 3-Oxodecanoyl-[acp] + NADPH (R04534, EC 1.1.1.100). Catalysed by 3-oxoacyl-[acyl-carrier protein] reductase: FDQ92_08975, fabG, FDQ92_10945.
15. (3R)-3-Hydroxydecanoyl-[acyl-carrier protein] <=> trans-Dec-2-enoyl-[acp]. (3R)-3-Hydroxydecanoyl-[acyl-carrier protein] <=> trans-Dec-2-enoyl-[acp] + H2O (R04535, EC 4.2.1.59). Catalysed by 3-hydroxyacyl-[acyl-carrier-protein] dehydratase: FDQ92_08970, fabZ.
16. trans-Dec-2-enoyl-[acp] <=> Decanoyl-[acp]. Decanoyl-[acp] + NAD+ <=> trans-Dec-2-enoyl-[acp] + NADH + H+ (R04961, EC 1.3.1.9). Catalysed by enoyl-[acyl-carrier protein] reductase II: FDQ92_13165.
17. Decanoyl-[acp] + Malonyl-[acyl-carrier protein] <=> 3-Oxododecanoyl-[acp]. Decanoyl-[acp] + Malonyl-[acyl-carrier protein] <=> 3-Oxododecanoyl-[acp] + CO2 + Acyl-carrier protein (R04963, EC 2.3.1.179). Catalysed by 3-oxoacyl-[acyl-carrier-protein] synthase II: FDQ92_08985, fabF.
18. 3-Oxododecanoyl-[acp] <=> (3R)-3-Hydroxydodecanoyl-[acyl-carrier protein]. (3R)-3-Hydroxydodecanoyl-[acyl-carrier protein] + NADP+ <=> 3-Oxododecanoyl-[acp] + NADPH + H+ (R04964, EC 1.1.1.100). Catalysed by 3-oxoacyl-[acyl-carrier protein] reductase: FDQ92_08975, fabG, FDQ92_10945.
19. (3R)-3-Hydroxydodecanoyl-[acyl-carrier protein] <=> trans-Dodec-2-enoyl-[acp]. (3R)-3-Hydroxydodecanoyl-[acyl-carrier protein] <=> trans-Dodec-2-enoyl-[acp] + H2O (R04965, EC 4.2.1.59). Catalysed by 3-hydroxyacyl-[acyl-carrier-protein] dehydratase: FDQ92_08970, fabZ.
20. trans-Dodec-2-enoyl-[acp] <=> Dodecanoyl-[acyl-carrier protein]. Dodecanoyl-[acyl-carrier protein] + NAD+ <=> trans-Dodec-2-enoyl-[acp] + NADH + H+ (R04724, EC 1.3.1.9). Catalysed by enoyl-[acyl-carrier protein] reductase II: FDQ92_13165.
21. Dodecanoyl-[acyl-carrier protein] + Malonyl-[acyl-carrier protein] <=> 3-Oxotetradecanoyl-[acp]. Dodecanoyl-[acyl-carrier protein] + Malonyl-[acyl-carrier protein] <=> 3-Oxotetradecanoyl-[acp] + CO2 + Acyl-carrier protein (R04726, EC 2.3.1.179). Catalysed by 3-oxoacyl-[acyl-carrier-protein] synthase II: FDQ92_08985, fabF.
22. 3-Oxotetradecanoyl-[acp] <=> (3R)-3-Hydroxytetradecanoyl-[acyl-carrier protein]. (3R)-3-Hydroxytetradecanoyl-[acyl-carrier protein] + NADP+ <=> 3-Oxotetradecanoyl-[acp] + NADPH + H+ (R04566, EC 1.1.1.100). Catalysed by 3-oxoacyl-[acyl-carrier protein] reductase: FDQ92_08975, fabG, FDQ92_10945.
23. (3R)-3-Hydroxytetradecanoyl-[acyl-carrier protein] <=> trans-Tetradec-2-enoyl-[acp]. (3R)-3-Hydroxytetradecanoyl-[acyl-carrier protein] <=> trans-Tetradec-2-enoyl-[acp] + H2O (R04568, EC 4.2.1.59). Catalysed by 3-hydroxyacyl-[acyl-carrier-protein] dehydratase: FDQ92_08970, fabZ.
24. trans-Tetradec-2-enoyl-[acp] <=> Tetradecanoyl-[acp]. Tetradecanoyl-[acp] + NAD+ <=> trans-Tetradec-2-enoyl-[acp] + NADH + H+ (R04966, EC 1.3.1.9). Catalysed by enoyl-[acyl-carrier protein] reductase II: FDQ92_13165.
25. Tetradecanoyl-[acp] + Malonyl-[acyl-carrier protein] <=> 3-Oxohexadecanoyl-[acp]. Tetradecanoyl-[acp] + Malonyl-[acyl-carrier protein] <=> 3-Oxohexadecanoyl-[acp] + CO2 + Acyl-carrier protein (R04968, EC 2.3.1.179). Catalysed by 3-oxoacyl-[acyl-carrier-protein] synthase II: FDQ92_08985, fabF.
26. 3-Oxohexadecanoyl-[acp] <=> (3R)-3-Hydroxypalmitoyl-[acyl-carrier protein]. (3R)-3-Hydroxypalmitoyl-[acyl-carrier protein] + NADP+ <=> 3-Oxohexadecanoyl-[acp] + NADPH + H+ (R04543, EC 1.1.1.100). Catalysed by 3-oxoacyl-[acyl-carrier protein] reductase: FDQ92_08975, fabG, FDQ92_10945.
27. (3R)-3-Hydroxypalmitoyl-[acyl-carrier protein] <=> trans-Hexadec-2-enoyl-[acp]. (3R)-3-Hydroxypalmitoyl-[acyl-carrier protein] <=> trans-Hexadec-2-enoyl-[acp] + H2O (R04544, EC 4.2.1.59). Catalysed by 3-hydroxyacyl-[acyl-carrier-protein] dehydratase: FDQ92_08970, fabZ.
28. trans-Hexadec-2-enoyl-[acp] <=> Hexadecanoyl-[acp]. Hexadecanoyl-[acp] + NAD+ <=> trans-Hexadec-2-enoyl-[acp] + NADH + H+ (R04969, EC 1.3.1.9). Catalysed by enoyl-[acyl-carrier protein] reductase II: FDQ92_13165.

## Citrate cycle (TCA cycle, Krebs cycle) (module M00009, complete in this genome)
1. Acetyl-CoA + Oxaloacetate <=> Citrate. Citrate + CoA <=> Acetyl-CoA + H2O + Oxaloacetate (R00351, EC 2.3.3.1, 2.3.3.3). Catalysed by citrate synthase: FDQ92_05550; citrate (Re)-synthase: FDQ92_03340.
2. Citrate <=> Isocitrate. Citrate <=> cis-Aconitate + H2O (R01325, EC 4.2.1.3). Catalysed by aconitate hydratase: acnA (FDQ92_04705). Then: Isocitrate <=> cis-Aconitate + H2O (R01900, EC 4.2.1.3). Catalysed by aconitate hydratase: acnA. Alternatively: Citrate <=> Isocitrate (R01324, EC 4.2.1.3). Catalysed by aconitate hydratase: acnA.
3. Isocitrate <=> 2-Oxoglutarate. Isocitrate + NADP+ <=> Oxalosuccinate + NADPH + H+ (R01899, EC 1.1.1.42). Catalysed by isocitrate dehydrogenase: icd (FDQ92_04075). Then: Oxalosuccinate <=> 2-Oxoglutarate + CO2 (R00268, EC 1.1.1.42). Catalysed by isocitrate dehydrogenase: icd. Alternatively: Isocitrate + NADP+ <=> 2-Oxoglutarate + CO2 + NADPH + H+ (R00267, EC 1.1.1.42). Catalysed by isocitrate dehydrogenase: icd.
4. 2-Oxoglutarate + Enzyme N6-(lipoyl)lysine => [Dihydrolipoyllysine-residue succinyltransferase] S-succinyldihydrolipoyllysine. 2-Oxoglutarate + Thiamin diphosphate <=> 3-Carboxy-1-hydroxypropyl-ThPP + CO2 (R00621, EC 1.2.4.2). Catalysed by 2-oxoglutarate dehydrogenase E1 component: FDQ92_05620. Then: 3-Carboxy-1-hydroxypropyl-ThPP + Enzyme N6-(lipoyl)lysine <=> [Dihydrolipoyllysine-residue succinyltransferase] S-succinyldihydrolipoyllysine + Thiamin diphosphate (R03316, EC 1.2.4.2). Catalysed by 2-oxoglutarate dehydrogenase E1 component: FDQ92_05620. Alternatively: 2-Oxoglutarate + Enzyme N6-(lipoyl)lysine <=> [Dihydrolipoyllysine-residue succinyltransferase] S-succinyldihydrolipoyllysine + CO2 (R01700, EC 1.2.4.2). Catalysed by 2-oxoglutarate dehydrogenase E1 component: FDQ92_05620.
5. [Dihydrolipoyllysine-residue succinyltransferase] S-succinyldihydrolipoyllysine => Succinyl-CoA + Enzyme N6-(dihydrolipoyl)lysine. Succinyl-CoA + Enzyme N6-(dihydrolipoyl)lysine <=> CoA + [Dihydrolipoyllysine-residue succinyltransferase] S-succinyldihydrolipoyllysine (R02570, EC 2.3.1.61). Catalysed by 2-oxoglutarate dehydrogenase E2 component (dihydrolipoamide succinyltransferase): odhB (FDQ92_05615).
6. Enzyme N6-(dihydrolipoyl)lysine <=> Enzyme N6-(lipoyl)lysine. Enzyme N6-(dihydrolipoyl)lysine + NAD+ <=> Enzyme N6-(lipoyl)lysine + NADH + H+ (R07618, EC 1.8.1.4). Catalysed by dihydrolipoyl dehydrogenase: lpdA (FDQ92_05610).
  Alternative to steps 4-5: 2-Oxoglutarate <=> Succinyl-CoA. 2 Reduced ferredoxin + Succinyl-CoA + CO2 + 2 H+ <=> 2 Oxidized ferredoxin + 2-Oxoglutarate + CoA (R01197, EC 1.2.7.11, 1.2.7.3). Catalysed by 2-oxoglutarate/2-oxoacid ferredoxin oxidoreductase subunit alpha: FDQ92_13515, FDQ92_14935; 2-oxoglutarate/2-oxoacid ferredoxin oxidoreductase subunit beta: FDQ92_13520, FDQ92_14930; 2-oxoglutarate ferredoxin oxidoreductase subunit delta: FDQ92_14940; 2-oxoglutarate ferredoxin oxidoreductase subunit gamma: FDQ92_14925.
7. Succinyl-CoA <=> Succinate. ATP + Succinate + CoA <=> ADP + Orthophosphate + Succinyl-CoA (R00405, EC 6.2.1.5). Catalysed by succinyl-CoA synthetase alpha subunit: sucD (FDQ92_10225); succinyl-CoA synthetase beta subunit: sucC (FDQ92_10220). Alternatively: Succinyl-CoA + Acetate <=> Acetyl-CoA + Succinate (R10343, EC 2.8.3.18). Catalysed by succinyl-CoA:acetate CoA-transferase: FDQ92_05565.
8. Succinate <=> Fumarate. Quinone + Succinate <=> Hydroquinone + Fumarate (R02164, EC 1.3.5.1). Catalysed by succinate dehydrogenase flavoprotein subunit: FDQ92_09640, sdhA (FDQ92_14965); succinate dehydrogenase iron-sulfur subunit: FDQ92_09645, FDQ92_14970; succinate dehydrogenase cytochrome b subunit: sdhC (FDQ92_14955); succinate dehydrogenase membrane anchor subunit: sdhD (FDQ92_14960).
9. Fumarate <=> (S)-Malate. (S)-Malate <=> Fumarate + H2O (R01082, EC 4.2.1.2). Catalysed by fumarate hydratase subunit alpha: FDQ92_14945; fumarate hydratase subunit beta: FDQ92_14950; fumarate hydratase, class II: FDQ92_04885.
10. (S)-Malate <=> Oxaloacetate. (S)-Malate + NAD+ <=> Oxaloacetate + NADH + H+ (R00342, EC 1.1.1.37). Catalysed by malate dehydrogenase: mdh (FDQ92_02790).

## Valine/isoleucine biosynthesis, pyruvate => valine / 2-oxobutanoate => isoleucine (module M00019, complete in this genome)
1. Pyruvate <=> (S)-2-Acetolactate. (S)-2-Acetolactate + CO2 <=> 2 Pyruvate (R00226, EC 2.2.1.6). Catalysed by acetolactate synthase I/II/III large subunit: ilvB (FDQ92_02920); acetolactate synthase I/III small subunit: ilvN (FDQ92_02915).
2. (S)-2-Acetolactate <=> 3-Hydroxy-3-methyl-2-oxobutanoic acid (R05071, EC 1.1.1.86). Catalysed by ketol-acid reductoisomerase: ilvC (FDQ92_02910).
3. 3-Hydroxy-3-methyl-2-oxobutanoic acid => (R)-2,3-Dihydroxy-3-methylbutanoate. (R)-2,3-Dihydroxy-3-methylbutanoate + NADP+ <=> 3-Hydroxy-3-methyl-2-oxobutanoic acid + NADPH + H+ (R04440, EC 1.1.1.86). Catalysed by ketol-acid reductoisomerase: ilvC.
  Alternative to steps 2-3: (S)-2-Acetolactate => (R)-2,3-Dihydroxy-3-methylbutanoate. (R)-2,3-Dihydroxy-3-methylbutanoate + NADP+ <=> (S)-2-Acetolactate + NADPH + H+ (R04439, EC 1.1.1.86). Catalysed by ketol-acid reductoisomerase: ilvC.
4. (R)-2,3-Dihydroxy-3-methylbutanoate <=> 3-Methyl-2-oxobutanoic acid. (R)-2,3-Dihydroxy-3-methylbutanoate <=> 3-Methyl-2-oxobutanoic acid + H2O (R04441, EC 4.2.1.9). Catalysed by dihydroxy-acid dehydratase: ilvD (FDQ92_03240).
5. 3-Methyl-2-oxobutanoic acid <=> L-Valine. L-Valine + 2-Oxoglutarate <=> 3-Methyl-2-oxobutanoic acid + L-Glutamate (R01214, EC 2.6.1.42). Catalysed by branched-chain amino acid aminotransferase: FDQ92_09855, FDQ92_12185.
6. New starting compound: 2-Oxobutanoate <=> (S)-2-Aceto-2-hydroxybutanoate. Pyruvate + 2-Oxobutanoate <=> (S)-2-Aceto-2-hydroxybutanoate + CO2 (R08648, EC 2.2.1.6). Catalysed by acetolactate synthase I/II/III large subunit: ilvB; acetolactate synthase I/III small subunit: ilvN.
7. (S)-2-Aceto-2-hydroxybutanoate <=> (R)-3-Hydroxy-3-methyl-2-oxopentanoate (R05069, EC 1.1.1.86). Catalysed by ketol-acid reductoisomerase: ilvC.
8. (R)-3-Hydroxy-3-methyl-2-oxopentanoate => (R)-2,3-Dihydroxy-3-methylpentanoate. (R)-2,3-Dihydroxy-3-methylpentanoate + NADP+ <=> (R)-3-Hydroxy-3-methyl-2-oxopentanoate + NADPH + H+ (R05068, EC 1.1.1.86). Catalysed by ketol-acid reductoisomerase: ilvC.
9. (R)-2,3-Dihydroxy-3-methylpentanoate <=> (S)-3-Methyl-2-oxopentanoic acid. (R)-2,3-Dihydroxy-3-methylpentanoate <=> (S)-3-Methyl-2-oxopentanoic acid + H2O (R05070, EC 4.2.1.9). Catalysed by dihydroxy-acid dehydratase: ilvD.
10. (S)-3-Methyl-2-oxopentanoic acid <=> L-Isoleucine. L-Isoleucine + 2-Oxoglutarate <=> (S)-3-Methyl-2-oxopentanoic acid + L-Glutamate (R02199, EC 2.6.1.42). Catalysed by branched-chain amino acid aminotransferase: FDQ92_09855, FDQ92_12185.

## Glycolysis (Embden-Meyerhof pathway), glucose => pyruvate (module M00001, complete in this genome)
1. alpha-D-Glucose <=> alpha-D-Glucose 6-phosphate. ATP + alpha-D-Glucose <=> ADP + alpha-D-Glucose 6-phosphate (R01786, EC 2.7.1.2). Catalysed by glucokinase: FDQ92_14270.
2. alpha-D-Glucose 6-phosphate <=> D-Fructose 6-phosphate (R13199, EC 5.3.1.9). Catalysed by glucose-6-phosphate isomerase: FDQ92_05580.
3. D-Fructose 6-phosphate <=> D-Fructose 1,6-bisphosphate. ATP + D-Fructose 6-phosphate <=> ADP + D-Fructose 1,6-bisphosphate (R00756, EC 2.7.1.11). Catalysed by 6-phosphofructokinase 1: FDQ92_01475, FDQ92_05570; ATP-dependent phosphofructokinase / diphosphate-dependent phosphofructokinase: FDQ92_14730.
4. D-Fructose 1,6-bisphosphate <=> Glycerone phosphate + D-Glyceraldehyde 3-phosphate (R01068, EC 4.1.2.13). Catalysed by fructose-bisphosphate aldolase, class II: FDQ92_02695.
5. Glycerone phosphate <=> D-Glyceraldehyde 3-phosphate. D-Glyceraldehyde 3-phosphate <=> Glycerone phosphate (R01015, EC 5.3.1.1). Catalysed by triosephosphate isomerase (TIM): FDQ92_13315.
6. D-Glyceraldehyde 3-phosphate <=> 3-Phospho-D-glyceroyl phosphate. D-Glyceraldehyde 3-phosphate + Orthophosphate + NAD+ <=> 3-Phospho-D-glyceroyl phosphate + NADH + H+ (R01061, EC 1.2.1.12). Catalysed by glyceraldehyde 3-phosphate dehydrogenase (phosphorylating): gap (FDQ92_13325), FDQ92_13330.
7. 3-Phospho-D-glyceroyl phosphate <=> 3-Phospho-D-glycerate. ATP + 3-Phospho-D-glycerate <=> ADP + 3-Phospho-D-glyceroyl phosphate (R01512, EC 2.7.2.3). Catalysed by phosphoglycerate kinase: FDQ92_13320.
8. 3-Phospho-D-glycerate <=> 2-Phospho-D-glycerate. 2-Phospho-D-glycerate <=> 3-Phospho-D-glycerate (R01518, EC 5.4.2.12). Catalysed by 2,3-bisphosphoglycerate-independent phosphoglycerate mutase: FDQ92_07175; 2,3-bisphosphoglycerate-independent phosphoglycerate mutase: FDQ92_12605.
9. 2-Phospho-D-glycerate <=> Phosphoenolpyruvate. 2-Phospho-D-glycerate <=> Phosphoenolpyruvate + H2O (R00658, EC 4.2.1.11). Catalysed by enolase 1/2/3: FDQ92_09630.
10. Phosphoenolpyruvate <=> Pyruvate. ATP + Pyruvate <=> ADP + Phosphoenolpyruvate (R00200, EC 2.7.1.40). Catalysed by pyruvate kinase: pyk (FDQ92_00395).

## Lysine biosynthesis, DAP aminotransferase pathway, aspartate => lysine (module M00527, complete in this genome)
1. L-Aspartate <=> 4-Phospho-L-aspartate. ATP + L-Aspartate <=> ADP + 4-Phospho-L-aspartate (R00480, EC 2.7.2.4). Catalysed by aspartate kinase: FDQ92_00840.
2. 4-Phospho-L-aspartate <=> L-Aspartate 4-semialdehyde. L-Aspartate 4-semialdehyde + Orthophosphate + NADP+ <=> 4-Phospho-L-aspartate + NADPH + H+ (R02291, EC 1.2.1.11). Catalysed by aspartate-semialdehyde dehydrogenase: FDQ92_02880.
3. L-Aspartate 4-semialdehyde <=> (2S,4S)-4-Hydroxy-2,3,4,5-tetrahydrodipicolinate. L-Aspartate 4-semialdehyde + Pyruvate <=> (2S,4S)-4-Hydroxy-2,3,4,5-tetrahydrodipicolinate + H2O (R10147, EC 4.3.3.7). Catalysed by 4-hydroxy-tetrahydrodipicolinate synthase: FDQ92_00955.
4. (2S,4S)-4-Hydroxy-2,3,4,5-tetrahydrodipicolinate <=> 2,3,4,5-Tetrahydrodipicolinate. 2,3,4,5-Tetrahydrodipicolinate + NAD+ + H2O <=> (2S,4S)-4-Hydroxy-2,3,4,5-tetrahydrodipicolinate + NADH + H+ (R04198, EC 1.17.1.8). Catalysed by 4-hydroxy-tetrahydrodipicolinate reductase: FDQ92_00960. Alternatively: 2,3,4,5-Tetrahydrodipicolinate + NADP+ + H2O <=> (2S,4S)-4-Hydroxy-2,3,4,5-tetrahydrodipicolinate + NADPH + H+ (R04199, EC 1.17.1.8). Catalysed by 4-hydroxy-tetrahydrodipicolinate reductase: FDQ92_00960.
5. 2,3,4,5-Tetrahydrodipicolinate <=> LL-2,6-Diaminoheptanedioate. LL-2,6-Diaminoheptanedioate + 2-Oxoglutarate <=> 2,3,4,5-Tetrahydrodipicolinate + L-Glutamate + H2O (R07613, EC 2.6.1.83). Catalysed by LL-diaminopimelate aminotransferase: FDQ92_00965.
6. LL-2,6-Diaminoheptanedioate <=> meso-2,6-Diaminoheptanedioate (R02735, EC 5.1.1.7). Catalysed by diaminopimelate epimerase: FDQ92_00950.
7. meso-2,6-Diaminoheptanedioate <=> L-Lysine. meso-2,6-Diaminoheptanedioate <=> L-Lysine + CO2 (R00451, EC 4.1.1.20). Catalysed by diaminopimelate decarboxylase: lysA (FDQ92_00945).

## Gluconeogenesis, oxaloacetate => fructose-6P (module M00003, complete in this genome)
1. Oxaloacetate <=> Phosphoenolpyruvate. ATP + Oxaloacetate <=> ADP + Phosphoenolpyruvate + CO2 (R00341, EC 4.1.1.49). Catalysed by phosphoenolpyruvate carboxykinase (ATP): pckA (FDQ92_03955).
2. Phosphoenolpyruvate <=> 2-Phospho-D-glycerate. Reaction R00658 (FDQ92_09630), as in step 9 of module M00001.
3. 2-Phospho-D-glycerate <=> 3-Phospho-D-glycerate. Reaction R01518 (FDQ92_07175, FDQ92_12605), as in step 8 of module M00001.
4. 3-Phospho-D-glycerate <=> 3-Phospho-D-glyceroyl phosphate. Reaction R01512 (FDQ92_13320), as in step 7 of module M00001.
5. 3-Phospho-D-glyceroyl phosphate <=> D-Glyceraldehyde 3-phosphate. Reaction R01061 (gap, FDQ92_13330), as in step 6 of module M00001.
6. D-Glyceraldehyde 3-phosphate <=> Glycerone phosphate. Reaction R01015 (FDQ92_13315), as in step 5 of module M00001.
7. Glycerone phosphate + D-Glyceraldehyde 3-phosphate <=> D-Fructose 1,6-bisphosphate. Reaction R01068 (FDQ92_02695), as in step 4 of module M00001.
8. D-Fructose 1,6-bisphosphate <=> D-Fructose 6-phosphate. D-Fructose 1,6-bisphosphate + H2O <=> D-Fructose 6-phosphate + Orthophosphate (R00762, EC 3.1.3.11). Catalysed by fructose-1,6-bisphosphatase I: FDQ92_14285.

## PreQ1 biosynthesis, GTP => 7-Aminomethyl-7-deazaguanine (module M00988, complete in this genome)
1. GTP <=> Formamidopyrimidine nucleoside triphosphate. GTP + H2O <=> Formamidopyrimidine nucleoside triphosphate (R00428, EC 3.5.4.16). Catalysed by GTP cyclohydrolase IB: FDQ92_04820.
2. Formamidopyrimidine nucleoside triphosphate <=> 2,5-Diaminopyrimidine nucleoside triphosphate. Formamidopyrimidine nucleoside triphosphate + H2O <=> 2,5-Diaminopyrimidine nucleoside triphosphate + Formate (R05046, EC 3.5.4.16). Catalysed by GTP cyclohydrolase IB: FDQ92_04820.
3. 2,5-Diaminopyrimidine nucleoside triphosphate <=> 2,5-Diamino-6-(5'-triphosphoryl-3',4'-trihydroxy-2'-oxopentyl)-amino-4-oxopyrimidine (R05048, EC 3.5.4.16). Catalysed by GTP cyclohydrolase IB: FDQ92_04820.
4. 2,5-Diamino-6-(5'-triphosphoryl-3',4'-trihydroxy-2'-oxopentyl)-amino-4-oxopyrimidine <=> 7,8-Dihydroneopterin 3'-triphosphate. 7,8-Dihydroneopterin 3'-triphosphate + H2O <=> 2,5-Diamino-6-(5'-triphosphoryl-3',4'-trihydroxy-2'-oxopentyl)-amino-4-oxopyrimidine (R04639, EC 3.5.4.16). Catalysed by GTP cyclohydrolase IB: FDQ92_04820.
5. 7,8-Dihydroneopterin 3'-triphosphate <=> 6-Carboxy-5,6,7,8-tetrahydropterin. 7,8-Dihydroneopterin 3'-triphosphate + H2O <=> 6-Carboxy-5,6,7,8-tetrahydropterin + Acetaldehyde + Triphosphate (R09959, EC 4.1.2.50). Catalysed by 6-pyruvoyltetrahydropterin/6-carboxytetrahydropterin synthase: queD (FDQ92_04120), queD (FDQ92_09770).
6. 6-Carboxy-5,6,7,8-tetrahydropterin <=> 7-Carboxy-7-carbaguanine. 6-Carboxy-5,6,7,8-tetrahydropterin <=> 7-Carboxy-7-carbaguanine + Ammonia (R10002, EC 4.3.99.3). Catalysed by 7-carboxy-7-deazaguanine synthase: FDQ92_09765.
7. 7-Carboxy-7-carbaguanine <=> 7-Cyano-7-carbaguanine. 2 ATP + Ammonia + 7-Carboxy-7-carbaguanine <=> 2 AMP + 2 Diphosphate + 7-Cyano-7-carbaguanine (R09978, EC 6.3.4.20). Catalysed by 7-cyano-7-deazaguanine synthase: queC (FDQ92_09760).
8. 7-Cyano-7-carbaguanine <=> 7-Aminomethyl-7-carbaguanine. 7-Aminomethyl-7-carbaguanine + 2 NADP+ <=> 7-Cyano-7-carbaguanine + 2 NADPH + 2 H+ (R07605, EC 1.7.1.13). Catalysed by 7-cyano-7-deazaguanine reductase: queF (FDQ92_07645).

## Shikimate pathway, phosphoenolpyruvate + erythrose-4P => chorismate (module M00022, complete in this genome)
1. Phosphoenolpyruvate + D-Erythrose 4-phosphate <=> 2-Dehydro-3-deoxy-D-arabino-heptonate 7-phosphate. Phosphoenolpyruvate + D-Erythrose 4-phosphate + H2O <=> 2-Dehydro-3-deoxy-D-arabino-heptonate 7-phosphate + Orthophosphate (R01826, EC 2.5.1.54). Catalysed by 3-deoxy-7-phosphoheptulonate synthase: aroF (FDQ92_01600).
2. 2-Dehydro-3-deoxy-D-arabino-heptonate 7-phosphate <=> 3-Dehydroquinate. 2-Dehydro-3-deoxy-D-arabino-heptonate 7-phosphate <=> 3-Dehydroquinate + Orthophosphate (R03083, EC 4.2.3.4). Catalysed by 3-dehydroquinate synthase: aroB (FDQ92_01595).
3. 3-Dehydroquinate <=> 3-Dehydroshikimate. 3-Dehydroquinate <=> 3-Dehydroshikimate + H2O (R03084, EC 4.2.1.10). Catalysed by 3-dehydroquinate dehydratase I: FDQ92_14000.
4. 3-Dehydroshikimate <=> Shikimate. Shikimate + NADP+ <=> 3-Dehydroshikimate + NADPH + H+ (R02413, EC 1.1.1.25). Catalysed by shikimate dehydrogenase: aroE (FDQ92_14005).
5. Shikimate <=> Shikimate 3-phosphate. ATP + Shikimate <=> ADP + Shikimate 3-phosphate (R02412, EC 2.7.1.71). Catalysed by shikimate kinase: FDQ92_03265, FDQ92_12725.
6. Shikimate 3-phosphate <=> 5-O-(1-Carboxyvinyl)-3-phosphoshikimate. Phosphoenolpyruvate + Shikimate 3-phosphate <=> Orthophosphate + 5-O-(1-Carboxyvinyl)-3-phosphoshikimate (R03460, EC 2.5.1.19). Catalysed by 3-phosphoshikimate 1-carboxyvinyltransferase: aroA (FDQ92_14010).
7. 5-O-(1-Carboxyvinyl)-3-phosphoshikimate <=> Chorismate. 5-O-(1-Carboxyvinyl)-3-phosphoshikimate <=> Chorismate + Orthophosphate (R01714, EC 4.2.3.5). Catalysed by chorismate synthase: aroC (FDQ92_00820).

## UDP-MurNAc biosynthesis, Fru-6P => UDP-MurNAc (module M00995, complete in this genome)
1. D-Fructose 6-phosphate <=> D-Glucosamine 6-phosphate. L-Glutamine + D-Fructose 6-phosphate <=> L-Glutamate + D-Glucosamine 6-phosphate (R00768, EC 2.6.1.16). Catalysed by glutamine---fructose-6-phosphate transaminase (isomerizing): glmS (FDQ92_06300).
2. D-Glucosamine 6-phosphate <=> alpha-D-Glucosamine 1-phosphate. alpha-D-Glucosamine 1-phosphate <=> D-Glucosamine 6-phosphate (R02060, EC 5.4.2.10). Catalysed by phosphoglucosamine mutase: FDQ92_12155.
3. alpha-D-Glucosamine 1-phosphate <=> N-Acetyl-alpha-D-glucosamine 1-phosphate. Acetyl-CoA + alpha-D-Glucosamine 1-phosphate <=> CoA + N-Acetyl-alpha-D-glucosamine 1-phosphate (R05332, EC 2.3.1.157). Catalysed by bifunctional UDP-N-acetylglucosamine pyrophosphorylase / glucosamine-1-phosphate N-acetyltransferase: FDQ92_01045, FDQ92_14570.
4. N-Acetyl-alpha-D-glucosamine 1-phosphate <=> UDP-N-acetyl-alpha-D-glucosamine. UTP + N-Acetyl-alpha-D-glucosamine 1-phosphate <=> Diphosphate + UDP-N-acetyl-alpha-D-glucosamine (R00416, EC 2.7.7.23). Catalysed by bifunctional UDP-N-acetylglucosamine pyrophosphorylase / glucosamine-1-phosphate N-acetyltransferase: FDQ92_01045, FDQ92_14570.
5. UDP-N-acetyl-alpha-D-glucosamine <=> UDP-N-acetyl-3-(1-carboxyvinyl)-D-glucosamine. Phosphoenolpyruvate + UDP-N-acetyl-alpha-D-glucosamine <=> UDP-N-acetyl-3-(1-carboxyvinyl)-D-glucosamine + Orthophosphate (R00660, EC 2.5.1.7). Catalysed by UDP-N-acetylglucosamine 1-carboxyvinyltransferase: murA (FDQ92_05340).
6. UDP-N-acetyl-3-(1-carboxyvinyl)-D-glucosamine <=> UDP-N-acetylmuramate. UDP-N-acetylmuramate + NAD+ <=> UDP-N-acetyl-3-(1-carboxyvinyl)-D-glucosamine + NADH + H+ (R03191, EC 1.3.1.98). Catalysed by UDP-N-acetylmuramate dehydrogenase: murB (FDQ92_09970). Alternatively: UDP-N-acetylmuramate + NADP+ <=> UDP-N-acetyl-3-(1-carboxyvinyl)-D-glucosamine + NADPH + H+ (R03192, EC 1.3.1.98). Catalysed by UDP-N-acetylmuramate dehydrogenase: murB.

## Tryptophan biosynthesis, chorismate => tryptophan (module M00023, complete in this genome)
1. Chorismate <=> Anthranilate. Chorismate + Ammonia <=> Anthranilate + Pyruvate + H2O (R00985, EC 4.1.3.27). Catalysed by anthranilate synthase component I: trpE (FDQ92_10440); anthranilate synthase component II: FDQ92_10445. Alternatively: Chorismate + L-Glutamine <=> Anthranilate + Pyruvate + L-Glutamate (R00986, EC 4.1.3.27). Catalysed by anthranilate synthase component I: trpE; anthranilate synthase component II: FDQ92_10445.
2. Anthranilate <=> N-(5-Phospho-D-ribosyl)anthranilate. N-(5-Phospho-D-ribosyl)anthranilate + Diphosphate <=> Anthranilate + 5-Phospho-alpha-D-ribose 1-diphosphate (R01073, EC 2.4.2.18). Catalysed by anthranilate phosphoribosyltransferase: trpD (FDQ92_10450).
3. N-(5-Phospho-D-ribosyl)anthranilate <=> 1-(2-Carboxyphenylamino)-1-deoxy-D-ribulose 5-phosphate (R03509, EC 5.3.1.24). Catalysed by phosphoribosylanthranilate isomerase: FDQ92_10460.
4. 1-(2-Carboxyphenylamino)-1-deoxy-D-ribulose 5-phosphate <=> Indoleglycerol phosphate. 1-(2-Carboxyphenylamino)-1-deoxy-D-ribulose 5-phosphate <=> Indoleglycerol phosphate + CO2 + H2O (R03508, EC 4.1.1.48). Catalysed by indole-3-glycerol phosphate synthase: trpC (FDQ92_10455).
5. Indoleglycerol phosphate <=> L-Tryptophan. L-Serine + Indoleglycerol phosphate <=> L-Tryptophan + D-Glyceraldehyde 3-phosphate + H2O (R02722, EC 4.2.1.20). Catalysed by tryptophan synthase alpha chain: FDQ92_10470; tryptophan synthase beta chain: trpB (FDQ92_10465); tryptophan synthase beta chain: FDQ92_07330.

## Ornithine biosynthesis, glutamate => ornithine (module M00028, complete in this genome)
1. L-Glutamate <=> N-Acetyl-L-glutamate. Acetyl-CoA + L-Glutamate <=> CoA + N-Acetyl-L-glutamate (R00259, EC 2.3.1.1). Catalysed by amino-acid N-acetyltransferase: FDQ92_03050; glutamate N-acetyltransferase / amino-acid N-acetyltransferase: argJ (FDQ92_10810).
2. N-Acetyl-L-glutamate <=> N-Acetyl-L-glutamate 5-phosphate. ATP + N-Acetyl-L-glutamate <=> ADP + N-Acetyl-L-glutamate 5-phosphate (R02649, EC 2.7.2.8). Catalysed by acetylglutamate kinase: argB (FDQ92_00915).
3. N-Acetyl-L-glutamate 5-phosphate <=> N-Acetyl-L-glutamate 5-semialdehyde. N-Acetyl-L-glutamate 5-semialdehyde + Orthophosphate + NADP+ <=> N-Acetyl-L-glutamate 5-phosphate + NADPH + H+ (R03443, EC 1.2.1.38). Catalysed by N-acetyl-gamma-glutamyl-phosphate reductase: FDQ92_01615.
4. N-Acetyl-L-glutamate 5-semialdehyde <=> N-Acetylornithine. N-Acetylornithine + 2-Oxoglutarate <=> N-Acetyl-L-glutamate 5-semialdehyde + L-Glutamate (R02283, EC 2.6.1.11). Catalysed by acetylornithine/N-succinyldiaminopimelate aminotransferase: FDQ92_00920.
5. N-Acetylornithine <=> L-Ornithine. N-Acetylornithine + H2O <=> Acetate + L-Ornithine (R00669, EC 3.5.1.16). Catalysed by acetylornithine deacetylase: FDQ92_09235. Alternatively: N-Acetylornithine + L-Glutamate <=> L-Ornithine + N-Acetyl-L-glutamate (R02282, EC 2.3.1.35). Catalysed by glutamate N-acetyltransferase / amino-acid N-acetyltransferase: argJ.

## Und-P-alpha-L-Ara4N biosynthesis, UDP-Glc => UDP-L-Ara4FN => Und-P-alpha-L-Ara4N (module M00761, complete in this genome)
1. UDP-glucose <=> UDP-glucuronate. UDP-glucose + H2O + 2 NAD+ <=> UDP-glucuronate + 2 NADH + 2 H+ (R00286, EC 1.1.1.22). Catalysed by UDPglucose 6-dehydrogenase: FDQ92_07585.
2. UDP-glucuronate <=> UDP-L-Ara4O. UDP-glucuronate + NAD+ <=> UDP-L-Ara4O + CO2 + NADH + H+ (R07658, EC 1.1.1.305). Catalysed by UDP-4-amino-4-deoxy-L-arabinose formyltransferase / UDP-glucuronic acid dehydrogenase (UDP-4-keto-hexauronic acid decarboxylating): arnA (FDQ92_14880).
3. UDP-L-Ara4O <=> UDP-L-Ara4N. UDP-L-Ara4O + L-Glutamate <=> UDP-L-Ara4N + 2-Oxoglutarate (R07659, EC 2.6.1.87). Catalysed by UDP-4-amino-4-deoxy-L-arabinose-oxoglutarate aminotransferase: arnB (FDQ92_14870).
4. UDP-L-Ara4N <=> UDP-L-Ara4FN. 10-Formyltetrahydrofolate + UDP-L-Ara4N <=> Tetrahydrofolate + UDP-L-Ara4FN (R07660, EC 2.1.2.13). Catalysed by UDP-4-amino-4-deoxy-L-arabinose formyltransferase / UDP-glucuronic acid dehydrogenase (UDP-4-keto-hexauronic acid decarboxylating): arnA.
5. UDP-L-Ara4FN <=> Undecaprenyl phosphate alpha-L-Ara4FN. UDP-L-Ara4FN + di-trans,poly-cis-Undecaprenyl phosphate <=> Undecaprenyl phosphate alpha-L-Ara4FN + UDP (R07661, EC 2.4.2.53). Catalysed by undecaprenyl-phosphate 4-deoxy-4-formamido-L-arabinose transferase: FDQ92_14875.
6. Undecaprenyl phosphate alpha-L-Ara4FN <=> Undecaprenyl phosphate alpha-L-Ara4N. Undecaprenyl phosphate alpha-L-Ara4FN + H2O <=> Undecaprenyl phosphate alpha-L-Ara4N + Formate (R07662, EC 3.5.1.-). Catalysed by undecaprenyl phosphate-alpha-L-ara4FN deformylase: FDQ92_14885.

## Trehalose biosynthesis, D-glucose-1P => trehalose (module M00565, complete in this genome)
1. D-Glucose 1-phosphate <=> ADP-glucose. ATP + D-Glucose 1-phosphate <=> Diphosphate + ADP-glucose (R00948, EC 2.7.7.27). Catalysed by glucose-1-phosphate adenylyltransferase: glgC (FDQ92_09815).
2. ADP-glucose <=> Amylose. ADP-glucose + Amylose <=> ADP + Amylose (R02421, EC 2.4.1.21). Catalysed by starch synthase: glgA (FDQ92_05090).
